AGORA 1.03 Campylobacter fetus subsp. fetus 82-40: CoA synthesis
Organism: Campylobacter fetus subsp. fetus 82-40
11 reactions and 10 genes.

1. acyl-carrier protein synthase, EC 2.7.8.7
   apoprotein + CoA => acyl carrier protein + H+ + adenosine 3,5-bismonophosphate(4-)  (cytosol)
   Genes: g.1066.peg.1422

2. 2 dehydropantoate formaldehyde lyase 3 methyl 2 oxobutanoate forming
   2-Dehydropantoate <=> 3-methyl-2-oxobutanoate + formaldehyde  (cytosol)
   Genes: g.1066.peg.1461

3. 3-methyl-2-oxobutanoate hydroxymethyltransferase, EC 2.1.2.11
   3-methyl-2-oxobutanoate + H2O + 5,10-Methylenetetrahydrofolate => 2-Dehydropantoate + 5,6,7,8-Tetrahydrofolate  (cytosol)
   Genes: 360106.5.peg.456

4. 2 dehydropantoate 2 reductase
   2-Dehydropantoate + H+ + NADPH <=> NADP+ + (R)-Pantoate  (cytosol)
   Genes: g.1066.peg.292

5. pantothenate synthase, EC 6.3.2.1
   beta-alanine + ATP + (R)-Pantoate => AMP + H+ + (R)-Pantothenate + Diphosphate  (cytosol)
   Genes: 360106.5.peg.1308

6. Pantothenate Kinase, EC 2.7.1.33
   ATP + (R)-Pantothenate => D-4-Phosphopantothenate + ADP + H+  (cytosol)
   Genes: 360106.5.peg.1103

7. Phosphopantothenate-Cysteine Ligase, EC 6.3.2, 6.3.2.5
   D-4-Phosphopantothenate + ATP + L-cysteine => N-((R)-4-Phosphopantothenoyl)-L-cysteine + AMP + H+ + Diphosphate  (cytosol)
   Genes: 360106.5.peg.713

8. Phosphopantothenoylcysteine Decarboxylase, EC 4.1.1.36
   N-((R)-4-Phosphopantothenoyl)-L-cysteine + H+ => CO2 + Pantetheine 4-phosphate  (cytosol)
   Genes: 360106.5.peg.713

9. Phosphopantetheine Adenylyltransferase (Ec 2.7.7.3)
   ATP + H+ + Pantetheine 4-phosphate => Dephospho-CoA + Diphosphate  (cytosol)
   Genes: 360106.5.peg.848

10. Dephospho Coenzyme A Kinase, EC 2.7.1.24
   ATP + Dephospho-CoA => ADP + CoA + H+  (cytosol)
   Genes: 360106.5.peg.1689

11. (R)-4-Phosphopantothenate:L-Cysteine Ligase Ec:6.3.2.5
   D-4-Phosphopantothenate + CTP + L-cysteine => N-((R)-4-Phosphopantothenoyl)-L-cysteine + CMP + H+ + Diphosphate  (cytosol)
   Genes: g.1066.peg.1554

Genes: g.1066.peg.1461, g.1066.peg.1422, 360106.5.peg.1689, g.1066.peg.292, 360106.5.peg.456, 360106.5.peg.1308, 360106.5.peg.1103, 360106.5.peg.713, 360106.5.peg.848, g.1066.peg.1554